Context-specific HBEC model from Recon3D via FASTCORE (MSBIDynamics/HMPV-Host-VBOF): Methionine and cysteine metabolism
Organism: Homo sapiens
24 reactions and 31 genes.

- H+ + 2-Oxoglutarate + 3-Sulfino-L-Alanine → L-Glutamate + 3-Sulfinopyruvate in the mitochondrion. 3-Sulfino-Alanine Transaminase (Irreversible), Mitochondrial (EC 2.6.1.1), encoded by GOT2. PMID 3346220. MM. activity measured in rat, 3-sulfinoalanine is substrate found in human brain
- H2O + 3-Sulfinopyruvate → H+ + Pyruvate + Sulfite in the mitochondrion. 3-Sulfinopyruvate Hydrolase (Spotaneous Reaction), Mitochondrial (EC 3.13.1), no gene assigned. PMID 3346220.
- NAD+ + L-Cysteine + 3-Mercaptolactate → H+ + NADH + 3-Mercaptolactate-Cysteine Disulfide in the cytoplasm. 3-Mercaptolactate:Cysteine Reductase, no gene assigned. PMID 6945862.
- NAD+ + 3-Mercaptolactate ⇌ H+ + NADH + 3-Mercaptopyruvate in the cytoplasm. 3-Mercaptolactate:NAD+ Oxidoreductase (EC 1.1.1.27), encoded by LDHAL6B or (LDHB and LDHA) or UEVLD or LDHC or LDHC or LDHB or LDHAL6A or LDHA. PMID 7054184.
- 2-Oxoglutarate + L-Cysteine ⇌ L-Glutamate + 3-Mercaptopyruvate in the cytoplasm. Cysteine Transaminase (EC 2.6.1.3), encoded by GOT1. PMID 15189131, 7113743.
- L-Cysteic Acid + 2-Oxoglutarate ⇌ L-Glutamate + 3-Sulfonatopyruvate in the cytoplasm. L-Cysteate:2-Oxoglutarate Aminotransferase (EC 2.6.1.1), encoded by GOT1. PMID 3346220.
- NAD+ + (S)-3-Sulfonatolactate ⇌ H+ + NADH + 3-Sulfonatopyruvate in the cytoplasm. L-Sulfolactate Dehydrogenase (NAD+) (EC 1.1.1.272), encoded by MDH1 or MDH1B. PMID 15758220, 3346220.
- L-Glutamate + 2-Keto-4-Methylthiobutyrate ⇌ 2-Oxoglutarate + L-Methionine in the cytoplasm. 2-Keto-4-Methylthiobutyrate Transamination, Reversible, no gene assigned.
- H+ + 2-Oxoglutarate + 3-Sulfino-L-Alanine → L-Glutamate + 3-Sulfinopyruvate in the cytoplasm. 3-Sulfino-Alanine Transaminase (Irreversible) (EC 2.6.1.1), encoded by GOT1. PMID 3346220. MM. activity measured in rat, 3-sulfinoalanine is substrate found in human brain
- H2O + 3-Sulfinopyruvate → H+ + Pyruvate + Sulfite in the cytoplasm. 3-Sulfinopyruvate Hydrolase (Spotaneous Reaction) (EC 3.13.1), no gene assigned. PMID 3346220.
- H2O + L-Cysteine ⇌ Ammonium + H+ + Pyruvate + Hydrosulfide in the cytoplasm. L-Cysteine L-Homocysteine-Lyase (Deaminating) (EC 4.4.1.1), encoded by CTH. PMID 10212249, 629532.
- H+ + Sulfite + 3-Mercaptopyruvate → Pyruvate + Thiosulfate in the cytoplasm. 3-Mercaptopyruvate:Cyanide Sulfurtransferase (EC 2.8.1.2), encoded by MPST or TST. PMID 1953758, 851908.
- Sulfite + 3-Mercaptopyruvate → Pyruvate + Thiosulfate in the cytoplasm. 3-Mercaptopyruvate:Cyanide Sulfurtransferase (EC 2.8.1.2), encoded by MPST or TST. KEGG R03105.
- H2O + ATP + L-Methionine → Orthophosphate + S-Adenosyl-L-Methionine + Diphosphate in the cytoplasm. Methionine Adenosyltransferase (EC 2.5.1.6), encoded by MAT1A or (MAT2B and MAT2A) or (MAT2B and MAT2A).
- S-Adenosyl-L-Methionine + DNA → H+ + S-Adenosyl-L-Homocysteine + DNA 5-Methylcytosine in the cytoplasm. S-Adenosyl-L-Methionine:DNA (Cytosine-5-)-Methyltransferase (EC 2.1.1.37), encoded by DNMT3B or TRDMT1 or DNMT3A or DNMT1 or DNMT3L. KEGG R00380.
- H2O + S-Adenosyl-L-Homocysteine ⇌ Adenosine + L-Homocysteine in the cytoplasm. Adenosylhomocysteinase (EC 3.3.1.1), encoded by AHCY or AHCYL1 or AHCYL1. PMID 12590576, 2596825.
- 5-Methyltetrahydrofolate + L-Homocysteine → H+ + L-Methionine + 5,6,7,8-Tetrahydrofolate in the cytoplasm. Methionine Synthase (EC 2.1.1.13), encoded by MTR. PMID 8968736, 9013615.
- H2O + N-Acetylmethionine ⇌ Acetate + L-Methionine in the cytoplasm. N-Acyl-Aliphatic-L-Amino Acid Amidohydrolase (EC 3.5.1.14), encoded by ACY1. PMID 9518469.
- H+ + S-Adenosyl-L-Homocysteine + N,N-Dimethylglycine → S-Adenosyl-L-Methionine + Sarcosine in the cytoplasm. S-Adenosyl-L-Methionine:Sarcosine N-Methyltransferase (EC 1.5.8.4), encoded by SARDH or DMGDH. KEGG R07243.
- Hydrogen Cyanide + 3-Mercaptopyruvate → H+ + Pyruvate + Thiocyanate in the cytoplasm. 3-Mercaptopyruvate Sulfurtransferase (EC 2.8.1.2), encoded by MPST. PMID 4828222. MM AMF. assay developed to find activity in red and white blood cells
- (S)-3-Sulfonatolactate [cytoplasm] → (S)-3-Sulfonatolactate [extracellular]. L-Sulfolactate Transport (Cytosol to Extracellular), no gene assigned. PMID 15758220.
- NADP+ + 2 L-Cysteine ⇌ H+ + NADPH + L-Cystine in the cytoplasm. NADPH:Coa-Glutathione Oxidoreductase (EC 1.8.1.9), encoded by TXNRD2 or TXNRD1. PMID 18042542.
- H2O + 2,3-Diketo-5-Methylthio-1-Phosphopentane → Orthophosphate + 1,2-Dihydroxy-5-(Methylthio)Pent-1-En-3-One in the cytoplasm. 5- (Methylthio)-2, 3-Dioxopentyl-Phosphate Phosphohydrolase (Isomerizing) (EC 3.1.3.77), encoded by ENOPH1. KEGG R07395.
- Oxygen + 1,2-Dihydroxy-5-(Methylthio)Pent-1-En-3-One → 2 H+ + Formate + 2-Keto-4-Methylthiobutyrate in the cytoplasm. 1, 2-Dihydroxy-5- (Methylthio)Pent-1-En-3-One:Oxygen Oxidoreductase (Formate-Forming) (EC 1.13.11.54), encoded by ADI1. KEGG R07364.

Genes: GOT1, GOT2, LDHAL6B, LDHB, LDHA, UEVLD, LDHC, LDHAL6A, MPST, MAT1A, MAT2B, MAT2A, MTR, MDH1, MDH1B, TXNRD2, TXNRD1, CTH, TST, ACY1, AHCY, AHCYL1, DNMT3B, TRDMT1, DNMT3A, DNMT1, DNMT3L, SARDH, DMGDH, ENOPH1, ADI1